One subsystem of bin19.mdl (vicru93/Community-scale-metabolic-modelling-in-AD), a genome-scale metabolic model of an organism or community that the file does not name: 15 reactions and 32 genes.
The model file names no subsystems; reactions are grouped by the subsystem or pathway that their identifiers have in BiGG, VMH, KEGG or MetaCyc, so a group may be only a fragment of its pathway.

1. ATP:oxaloacetate carboxy-lyase (transphosphorylating;phosphoenolpyruvate-forming), EC 4.1.1.49
   ATP + Oxaloacetate → ADP + CO2 + Phosphoenolpyruvate  (cytosol)
   Genes: bin19.fa_assembly.RAST.CDS.1255 and bin19.fa_assembly.RAST.CDS.1255_mRNA
   Rhea 18618, 18620; KEGG R00341; MetaNetX MNXR103099

2. 2-phospho-D-glycerate hydro-lyase (phosphoenolpyruvate-forming), EC 4.2.1.11
   2-Phospho-D-glycerate ⇌ H2O + Phosphoenolpyruvate  (cytosol)
   Genes: bin19.fa_assembly.RAST.CDS.1029 and bin19.fa_assembly.RAST.CDS.1029_mRNA
   Rhea 10167; KEGG R00658; MetaNetX MNXR97932

3. D-Glyceraldehyde-3-phosphate:NAD+ oxidoreductase(phosphorylating), EC 1.2.1.12, 1.2.1.59
   NAD + Phosphate + Glyceraldehyde3-phosphate ⇌ NADH + H+ + 1,3-Bisphospho-D-glycerate  (cytosol)
   Genes: bin19.fa_assembly.RAST.CDS.1269 and bin19.fa_assembly.RAST.CDS.1269_mRNA
   Rhea 10303; KEGG R01061; MetaNetX MNXR100040

4. ATP:3-phospho-D-glycerate 1-phosphotransferase, EC 2.7.2.3
   ATP + 3-Phosphoglycerate ⇌ ADP + 1,3-Bisphospho-D-glycerate  (cytosol)
   Genes: bin19.fa_assembly.RAST.CDS.65_mRNA and bin19.fa_assembly.RAST.CDS.65
   Rhea 14804; KEGG R01512; MetaNetX MNXR102538, MNXR141087

5. D-glyceraldehyde-3-phosphate aldose-ketose-isomerase, EC 5.3.1.1
   Glyceraldehyde3-phosphate ⇌ Glycerone-phosphate  (cytosol)
   Genes: bin19.fa_assembly.RAST.CDS.309 and bin19.fa_assembly.RAST.CDS.309_mRNA
   Rhea 18588; KEGG R01015; MetaNetX MNXR104918

6. 2-Phospho-D-glycerate 2,3-phosphomutase, EC 5.4.2.12, 5.4.2.11, 5.4.2.1
   2-Phospho-D-glycerate ⇌ 3-Phosphoglycerate  (cytosol)
   Genes: bin19.fa_assembly.RAST.CDS.177 and bin19.fa_assembly.RAST.CDS.177_mRNA
   Rhea 15904; KEGG R01518; MetaNetX MNXR133115, MNXR102547

7. Ethanol:NAD+ oxidoreductase, EC 1.1.1.71, 1.1.1.1
   NAD + Ethanol ⇌ NADH + H+ + Acetaldehyde  (cytosol)
   Genes: bin19.fa_assembly.RAST.CDS.1773
   Rhea 25293; KEGG R00754; MetaNetX MNXR95725

8. Acetaldehyde:NAD+ oxidoreductase, EC 1.2.1.5, 1.2.1.3
   H2O + NAD + Acetaldehyde → NADH + Acetate + 2 H+  (cytosol)
   Genes: bin19.fa_assembly.RAST.CDS.1203_mRNA and bin19.fa_assembly.RAST.CDS.1203
   Rhea 25295, 25297; KEGG R00710; MetaNetX MNXR95749

9. pyruvate:thiamin diphosphate acetaldehydetransferase (decarboxylating), EC 2.2.1.6, 1.2.4.1, 4.1.1.1
   Pyruvate + TPP + H+ → CO2 + 2-Hydroxyethyl-ThPP  (cytosol)
   Genes: bin19.fa_assembly.RAST.CDS.302_mRNA and bin19.fa_assembly.RAST.CDS.302
   KEGG R00014; MetaNetX MNXR102428

10. alpha-D-Glucose 1-phosphate 1,6-phosphomutase, EC 5.4.2.2, 5.4.2.5
   Glucose-1-phosphate ⇌ D-glucose-6-phosphate  (cytosol)
   Genes: bin19.fa_assembly.RAST.CDS.1939_mRNA and bin19.fa_assembly.RAST.CDS.1939
   Rhea 23539; KEGG R08639, R00959; MetaNetX MNXR140129, MNXR102548

11. D-glucose-6-phosphate aldose-ketose-isomerase, EC 5.3.1.9
   D-glucose-6-phosphate ⇌ D-fructose-6-phosphate  (cytosol)
   Genes: bin19.fa_assembly.RAST.CDS.432 and bin19.fa_assembly.RAST.CDS.432_mRNA
   KEGG R00771; MetaNetX MNXR138699

12. D-glucose 1-epimerase, EC 5.1.3.3
   D-Glucose ⇌ beta-D-Glucose  (cytosol)
   Genes: bin19.fa_assembly.RAST.CDS.754_mRNA and bin19.fa_assembly.RAST.CDS.754 and bin19.fa_assembly.RAST.CDS.972_mRNA and bin19.fa_assembly.RAST.CDS.972
   KEGG R01602; MetaNetX MNXR107082, MNXR134274

13. pyruvate:ferredoxin 2-oxidoreductase (CoA-acetylating), EC 1.2.7.-, 1.2.7.1
   CoA + Pyruvate + 2 Oxidizedferredoxin → CO2 + Acetyl-CoA + H+ + 2 Reducedferredoxin  (cytosol)
   Genes: (bin19.fa_assembly.RAST.CDS.295 and bin19.fa_assembly.RAST.CDS.786) or (bin19.fa_assembly.RAST.CDS.785 and bin19.fa_assembly.RAST.CDS.294) or (bin19.fa_assembly.RAST.CDS.293 and bin19.fa_assembly.RAST.CDS.786)
   KEGG R01196; MetaNetX MNXR103066

14. Acetate:CoA ligase (ADP-forming), EC 6.2.1.13
   ADP + Phosphate + Acetyl-CoA → ATP + CoA + Acetate  (cytosol)
   Genes: bin19.fa_assembly.RAST.CDS.290 and bin19.fa_assembly.RAST.CDS.290_mRNA
   Rhea 15084; KEGG R00229; MetaNetX MNXR106436

15. phosphoglucose mutase, EC 5.4.2.2
   Glucose-1-phosphate ⇌ 6-O-phosphonato-alpha-D-glucopyranose  (cytosol)
   Genes: bin19.fa_assembly.RAST.CDS.1939_mRNA and bin19.fa_assembly.RAST.CDS.1939
   KEGG R00959

Subsystem: Glycolysis / Gluconeogenesis